A KEGG organism pathway
Organism: Klebsiella pneumoniae subsp. pneumoniae 1084 (serotype K1) (Prokaryotes > Bacteria > Enterobacteria > Klebsiella)
The steps and any description are KEGG's general ones. This genome's genes are matched to them by orthology.

## Reactions
Ubiquinone + NADH + H+ => Ubiquinol + NAD+. Ubiquinone + NADH + H+ + 4 H+ <=> Ubiquinol + NAD+ + 4 H+ (R11945, EC 7.1.1.2). Catalysed by NADH-quinone oxidoreductase subunit A: A79E_1424; NADH-quinone oxidoreductase subunit B: A79E_1425; NADH-quinone oxidoreductase subunit C/D: A79E_1426.

The pathway described above: Oxidative phosphorylation - Klebsiella pneumoniae subsp. pneumoniae 1084 (serotype K1)
KEGG pathway kpp00190
Class: Metabolism > Energy metabolism

## Modules complete in this genome
Fumarate reductase, prokaryotes (M00150)
Cytochrome bd ubiquinol oxidase (M00153)
NADH:quinone oxidoreductase, prokaryotes (M00144)
Succinate dehydrogenase, prokaryotes (M00149)
Cytochrome o ubiquinol oxidase (M00417)
F-type ATPase, prokaryotes and chloroplasts (M00157)
